AGORA2 Haemophilus parainfluenzae HK262: Geraniol degradation
Organism: Haemophilus parainfluenzae HK262
3 reactions and 8 genes.
Reactions are grouped by the subsystem they have in other AGORA2 strains.

1. geranyl-diphosphate diphosphate-lyase [(3R)-linalool-forming] (GDPDPL)
   Geranyl diphosphate + H2O ⇌ (3R)-Linalool + Diphosphate  (cytoplasm)
   Genes: HMPREF1118_RS04520 or WP_005698227.1

2. geranial:NAD+ oxidoreductase (GRNLOR)
   H2O + NAD+ + trans-Citral ⇌ Geranic acid + 2 H+ + NADH  (cytoplasm)
   Genes: HMPREF1118_RS01110 or WP_005699012.1 or WP_005697064.1 or HMPREF1118_RS09710

3. 3-hydroxy-3-(4-methylpent-3-en-1-yl)glutaryl-CoA acetate-lyase (HMPGCOAAL)
   3-Hydroxy-3-(4-methylpent-3-en-1-yl)glutaryl-CoA ⇌ 7-Methyl-3-oxo-6-octenoyl-CoA + Acetate  (cytoplasm)
   Genes: WP_005698390.1 or HMPREF1118_RS03945